Lactobacillus sakei strain J18 (Tjmoutinho/Lactobacillus): Reactions with no subsystem (part 1 of 3)
Organism: Latilactobacillus sakei
316 reactions and 196 genes.

1. N-Acyl-L-aspartate amidohydrolase (rxn00390_c), EC 3.5.1.15
   H2O + N-Acyl-L-aspartate ⇌ L-Aspartate + Carboxylic acid  (cytosol)
   Genes: 1599__SBML_DOTaSBML_DOT__peg_._1578

2. aminopeptidase (rxn12637_c), EC 3.4.13.18
   H2O + gly-asp-L ⇌ Glycine + L-Aspartate  (cytosol)
   Genes: 1599__SBML_DOTaSBML_DOT__peg_._1332

3. Gly-Phe aminopeptidase (rxn12846_c), EC 3.4.11.2
   H2O + Gly-Phe ⇌ Glycine + L-Phenylalanine  (cytosol)
   Genes: 1599__SBML_DOTaSBML_DOT__peg_._1332

4. aminopeptidase (rxn12641_c), EC 3.4.13.18
   H2O + L-alanylglycine ⇌ Glycine + L-Alanine  (cytosol)
   Genes: 1599__SBML_DOTaSBML_DOT__peg_._1332

5. Gly-Try aminopeptidase (rxn12847_c), EC 3.4.11.2
   H2O + Gly-Tyr ⇌ Glycine + L-Tyrosine  (cytosol)
   Genes: 1599__SBML_DOTaSBML_DOT__peg_._1332

6. aminopeptidase (rxn12646_c), EC 3.4.13.18
   H2O + Gly-Gln ⇌ Glycine + L-Glutamine  (cytosol)
   Genes: 1599__SBML_DOTaSBML_DOT__peg_._1332

7. Gly-Cys aminopeptidase (rxn12844_c), EC 3.4.11.2
   H2O + Gly-Cys ⇌ Glycine + L-Cysteine  (cytosol)
   Genes: 1599__SBML_DOTaSBML_DOT__peg_._1332

8. methionyl aminopeptidase (rxn12634_c)
   H2O + gly-glu-L ⇌ L-Glutamate + Glycine  (cytosol)
   Genes: 1599__SBML_DOTaSBML_DOT__peg_._1332

9. 10-Formyltetrahydrofolate:L-glutamate ligase (ADP-forming) (rxn01210_c), EC 6.3.2.12, 6.3.2.17
   ATP + L-Glutamate + 10-Formyltetrahydrofolate → ADP + Phosphate + H+ + 10-Formyl-THF-L-glutamate  (cytosol)
   Genes: (1599__SBML_DOTaSBML_DOT__peg_._661 or 1599__SBML_DOTaSBML_DOT__peg_._919) and (1599__SBML_DOTaSBML_DOT__peg_._661 or 1599__SBML_DOTaSBML_DOT__peg_._919)

10. methionyl aminopeptidase (rxn12640_c)
   H2O + ala-L-glu-L ⇌ L-Glutamate + L-Alanine  (cytosol)
   Genes: 1599__SBML_DOTaSBML_DOT__peg_._1332

11. 4-Hydroxy-L-glutamate:2-oxoglutarate aminotransferase (rxn02339_c), EC 2.6.1.23
   2-Oxoglutarate + 4-Hydroxy-L-glutamate ⇌ L-Glutamate + 4-Hydroxy-2-oxoglutarate  (cytosol)
   Genes: 1599__SBML_DOTaSBML_DOT__peg_._1655

12. GramPositiveBiomass auto biomass (bio1)
   41.2914 ATP + 0.00793966 NAD + 0.00793966 NADP + 0.00793966 CoA + 0.00793966 FAD + 0.00793966 Pyridoxal phosphate + 0.00793966 S-Adenosyl-L-methionine + 0.261005 L-Glutamate + 0.00793966 Heme + 0.00793966 Mn2+ + 0.409331 Glycine + 0.00793966 Zn2+ + 0.267561 L-Alanine + 0.0424026 GTP + 0.323695 L-Lysine + 0.148326 L-Aspartate + 0.00793966 GSH + 0.00793966 Sulfate + 0.193398 L-Arginine + 0.0261242 CTP + 0.261005 L-Glutamine + 0.216753 L-Serine + 0.00793966 TPP + 0.00793966 Cu2+ + 0.113498 L-Methionine + 0.0282247 UTP + 0.00793966 Ca2+ + 0.0544956 L-Tryptophan + 0.176189 L-Phenylalanine + 41.257 H+ + 0.11104 L-Tyrosine + 0.056954 L-Cysteine + 0.00793966 Tetrahydrofolate + 0.00793966 Cl- + 0.34746 L-Leucine + 0.0158622 dATP + 0.00793966 Putrescine + 0.0819482 L-Histidine + 0.161028 L-Proline + 0.148326 L-Asparagine + 0.00793966 Co2+ + 0.307716 L-Valine + 0.186842 L-Threonine + 0.00793966 Calomide + 0.00793966 10-Formyltetrahydrofolate + 0.00793966 K+ + 0.00793966 Riboflavin + 0.0110137 dGTP + 0.00793966 Mg + 0.00793966 Spermidine + 0.270429 L-Isoleucine + 0.00793966 5-Methyltetrahydrofolate + 0.0110137 dCTP + 0.0158622 TTP + 0.00793966 Siroheme + 0.00180606 Bactoprenyl diphosphate + 0.00793966 Fe2+ + 0.00793966 fe3 + 0.00180606 tcam + 0.00793966 ACP + 0.00793966 2-Demethylmenaquinone 8 + 0.00793966 Menaquinone 8 + 0.00858713 phosphatidylethanolamine dioctadecanoyl + 0.00858713 Phosphatidylglycerol dioctadecanoyl + 0.00793966 Ubiquinone-8 + 0.00180606 Peptidoglycan polymer (n subunits) + 0.00180606 glycerol teichoic acid (n=45), linked, unsubstituted + 0.00180606 glycerol teichoic acid (n=45), linked, D-ala substituted + 0.00180606 glycerol teichoic acid (n=45), linked, glucose substituted + 0.00858713 Diisoheptadecanoylphosphatidylethanolamine + 0.00858713 Dianteisoheptadecanoylphosphatidylethanolamine + 0.00858713 Diisoheptadecanoylphosphatidylglycerol + 0.00858713 Dianteisoheptadecanoylphosphatidylglycerol + 0.00180606 Stearoyllipoteichoic acid (n=24), linked, unsubstituted + 0.00180606 Isoheptadecanoyllipoteichoic acid (n=24), linked, unsubstituted + 0.00180606 Anteisoheptadecanoyllipoteichoic acid (n=24), linked, unsubstituted + 0.00180606 Stearoyllipoteichoic acid (n=24), linked, glucose substituted + 0.00180606 Isoheptadecanoyllipoteichoic acid (n=24), linked, glucose substituted + 0.00180606 Anteisoheptadecanoyllipoteichoic acid (n=24), linked, glucose substituted + 0.00180606 Stearoyllipoteichoic acid (n=24), linked, N-acetyl-D-glucosamine + 0.00180606 Isoheptadecanoyllipoteichoic acid (n=24), linked, N-acetyl-D-glucosamine + 0.00180606 Anteisoheptadecanoyllipoteichoic acid (n=24), linked, N-acetyl-D-glucosamine + 0.00180606 Stearoyllipoteichoic acid (n=24), linked, D-alanine substituted + 0.00180606 Isoheptadecanoyllipoteichoic acid (n=24), linked, D-alanine substituted + 0.00180606 Anteisoheptadecanoyllipoteichoic acid (n=24), linked, D-alanine substituted + 0.00858713 Stearoylcardiolipin (B. subtilis) + 0.00858713 Isoheptadecanoylcardiolipin (B. subtilis) + 0.00858713 Anteisoheptadecanoylcardiolipin (B. subtilis) + Protein biosynthesis + DNA replication + RNA transcription → 45.354 H2O + 41.257 ADP + 41.2491 Phosphate + 0.184898 PPi + 0.00793966 Dimethylbenzimidazole + 0.00793966 Cobinamide + Biomass + 0.00793966 apo-ACP + 0.00722423 Peptidoglycan polymer (n-1 subunits)  (cytosol)

13. Peptidoglycan subunit synthesis (rxn10199_c)
   Undecaprenyl-diphospho-N-acetylmuramoyl--N-acetylglucosamine-L-ala-D-glu-meso-2-6-diaminopimeloyl-D-ala-D-ala + Peptidoglycan polymer (n-1 subunits) ⇌ Bactoprenyl diphosphate + Peptidoglycan polymer (n subunits)  (cytosol)
   Genes: 1599__SBML_DOTaSBML_DOT__peg_._1612 or 1599__SBML_DOTaSBML_DOT__peg_._726

14. Teichoic acid (D-alanine substituted) export (rxn10196_c), EC 3.6.3.40
   Prenol-45n teichoic acid-alanine substituted + Peptidoglycan polymer (n-1 subunits) → H+ + Undecaprenylphosphate + glycerol teichoic acid (n=45), linked, D-ala substituted  (cytosol)

15. Teichoic acid (glucose substituted) export (rxn10195_c), EC 3.6.3.40
   Prenol-45n teichoic acid-glucose substituted + Peptidoglycan polymer (n-1 subunits) → H+ + Undecaprenylphosphate + glycerol teichoic acid (n=45), linked, glucose substituted  (cytosol)

16. Teichoic acid (unsubstituted) export (rxn10194_c), EC 3.6.3.40
   Prenol-45n teichoic acid + Peptidoglycan polymer (n-1 subunits) → H+ + Undecaprenylphosphate + glycerol teichoic acid (n=45), linked, unsubstituted  (cytosol)

17. methionyl aminopeptidase (rxn12644_c)
   H2O + ala-L-Thr-L ⇌ L-Alanine + L-Threonine  (cytosol)
   Genes: 1599__SBML_DOTaSBML_DOT__peg_._1332

18. aminopeptidase (rxn12639_c), EC 3.4.13.18
   H2O + Ala-Gln ⇌ L-Alanine + L-Glutamine  (cytosol)
   Genes: 1599__SBML_DOTaSBML_DOT__peg_._1332

19. aminopeptidase (rxn12633_c), EC 3.4.13.18
   H2O + ala-L-asp-L ⇌ L-Alanine + L-Aspartate  (cytosol)
   Genes: 1599__SBML_DOTaSBML_DOT__peg_._1332

20. aminopeptidase (rxn12642_c), EC 3.4.13.18
   H2O + Ala-His ⇌ L-Alanine + L-Histidine  (cytosol)
   Genes: 1599__SBML_DOTaSBML_DOT__peg_._1332

21. methionyl aminopeptidase (rxn12636_c)
   H2O + H+ + met-L-ala-L ⇌ L-Alanine + L-Methionine  (cytosol)
   Genes: 1599__SBML_DOTaSBML_DOT__peg_._1332

22. aminopeptidase (rxn12635_c), EC 3.4.13.18
   H2O + Gly-Met ⇌ Glycine + L-Methionine  (cytosol)
   Genes: 1599__SBML_DOTaSBML_DOT__peg_._1332

23. Gly-Leu aminopeptidase (rxn12845_c), EC 3.4.11.2
   H2O + Gly-Leu ⇌ Glycine + L-Leucine  (cytosol)
   Genes: 1599__SBML_DOTaSBML_DOT__peg_._1332

24. Glycodeoxycholate amidohydrolase (rxn03094_c), EC 3.5.1.24
   H2O + Glycodeoxycholate ⇌ Glycine + Deoxycholate  (cytosol)
   Genes: 1599__SBML_DOTaSBML_DOT__peg_._673

25. methionyl aminopeptidase (rxn12645_c)
   H2O + gly-asn-L ⇌ Glycine + L-Asparagine  (cytosol)
   Genes: 1599__SBML_DOTaSBML_DOT__peg_._1332

26. Taurodeoxycholate amidohydrolase (rxn03095_c), EC 3.5.1.24
   H2O + Taurodeoxycholate ⇌ Taurine + Deoxycholate  (cytosol)
   Genes: 1599__SBML_DOTaSBML_DOT__peg_._673

27. thiazole phosphate synthesis (rxn09310_c)
   ATP + L-Tyrosine + L-Cysteine + 1-deoxy-D-xylulose5-phosphate → H2O + CO2 + PPi + AMP + L-Alanine + 2 H+ + 4-Methyl-5--2-phosphoethyl-thiazole + 4-Hydroxy-benzylalcohol  (cytosol)
   Genes: 1599__SBML_DOTaSBML_DOT__peg_._605

28. O-Acylcarnitine acylhydrolase (rxn06062_c), EC 3.1.1.28
   H2O + O-Acylcarnitine ⇌ Carboxylic acid + H+ + Carnitine  (cytosol)
   Genes: 1599__SBML_DOTaSBML_DOT__peg_._360

29. rxn07056 (rxn07056_c), EC 3.5.1.1, 3.5.1.12, 3.5.1.19
   H2O + Amide ⇌ NH3 + Carboxylic acid  (cytosol)
   Genes: 1599__SBML_DOTaSBML_DOT__peg_._240

30. palmitoyl-lipoteichoic acid synthesis (n=24), linked, glucose substituted (rxn10298_c), EC 2.4.1.52
   24 UDP-glucose + Palmitoyllipoteichoic acid (n=24), linked, unsubstituted ⇌ 24 UDP + Palmitoyllipoteichoic acid (n=24), linked, glucose substituted  (cytosol)
   Genes: 1599__SBML_DOTaSBML_DOT__peg_._1390

31. [Acyl-carrier-protein] acetyltransferase (rxn05457_c)
   CoA + Myristoyl-ACP ⇌ Myristoyl-CoA + ACP  (cytosol)
   Genes: 1599__SBML_DOTaSBML_DOT__peg_._628 or 1599__SBML_DOTaSBML_DOT__peg_._820

32. stearyl-ACP:[acyl-carrier-protein] transferase (rxn05459_c), EC 2.3.1.3
   CoA + H+ + Octodecanoyl-ACP ⇌ strcoa + ACP  (cytosol)
   Genes: 1599__SBML_DOTaSBML_DOT__peg_._628 or 1599__SBML_DOTaSBML_DOT__peg_._820

33. 13-methyl-tetra-decanoyl-ACP:[acyl-carrier-protein] transferase (rxn05453_c), EC 2.3.1.0
   CoA + 2 H+ + 13-methyl-tetra-decanoyl-ACP ⇌ fa3coa + ACP  (cytosol)
   Genes: 1599__SBML_DOTaSBML_DOT__peg_._628 or 1599__SBML_DOTaSBML_DOT__peg_._820

34. 2-methylbutanoyl-CoA:[acyl-carrier-protein] transferase (rxn05358_c), EC 2.3.1.0
   2-Methylbutyryl-CoA + ACP ⇌ CoA + H+ + 2-methylbutyryl-ACP  (cytosol)
   Genes: 1599__SBML_DOTaSBML_DOT__peg_._628 or 1599__SBML_DOTaSBML_DOT__peg_._820

35. 4-methyl-3-oxo-hexanoyl-ACP:malonyl-[acyl-carrier-protein] C-acyltransferase (decarboxylating) (rxn05359_c), EC 2.3.1.0
   Malonyl-acyl-carrierprotein- + 2-methylbutyryl-ACP → CO2 + ACP + 4-methyl-3-oxo-hexanoyl-ACP  (cytosol)
   Genes: 1599__SBML_DOTaSBML_DOT__peg_._626 and 1599__SBML_DOTaSBML_DOT__peg_._630

36. 2-methylpropionyl-CoA:[acyl-carrier-protein] transferase (rxn05408_c), EC 2.3.1.0
   Isobutyryl-CoA + ACP ⇌ CoA + H+ + isobutyryl-ACP  (cytosol)
   Genes: 1599__SBML_DOTaSBML_DOT__peg_._628 or 1599__SBML_DOTaSBML_DOT__peg_._820

37. 2-methylpropionyl-ACP:malonyl-[acyl-carrier-protein] C-acyltransferase (decarboxylating) (rxn05409_c), EC 2.3.1.0
   Malonyl-acyl-carrierprotein- + isobutyryl-ACP → CO2 + ACP + 4-methyl-3-oxo-pentanoyl-ACP  (cytosol)
   Genes: 1599__SBML_DOTaSBML_DOT__peg_._626 and 1599__SBML_DOTaSBML_DOT__peg_._630

38. 14-methyl-hexa-decanoyl-ACP:[acyl-carrier-protein] transferase (rxn05452_c), EC 2.3.1.0
   CoA + 2 H+ + 14-methyl-hexa-decanoyl-ACP ⇌ fa12coa + ACP  (cytosol)
   Genes: 1599__SBML_DOTaSBML_DOT__peg_._628 or 1599__SBML_DOTaSBML_DOT__peg_._820

39. anteisoheptadecanoyl-glycerol-3-phosphate O-acyltransferase (rxn10206_c), EC 2.3.1.15
   Glycerol-3-phosphate + fa12coa → CoA + 1-anteisoheptadecanoyl-sn-glycerol 3-phosphate  (cytosol)

40. anteisoheptadecanoyl-1-acylglycerol-3-phosphate O-acyltransferase (rxn10215_c), EC 2.3.1.51
   fa12coa + 1-anteisoheptadecanoyl-sn-glycerol 3-phosphate → CoA + H+ + 1,2-dianteisoheptadecanoyl-sn-glycerol 3-phosphate  (cytosol)

41. anteisoheptadecanoyl-Diacylglycerol kinase (rxn10254_c), EC 2.7.1.107
   ATP + 1,2-Dianteisoheptadecanoyl-sn-glycerol ⇌ ADP + 1,2-dianteisoheptadecanoyl-sn-glycerol 3-phosphate  (cytosol)
   Genes: 1599__SBML_DOTaSBML_DOT__peg_._689

42. anteisoheptadecanoyl-phosphatidate cytidylyltransferase (rxn10221_c), EC 2.7.7.41
   CTP + 1,2-dianteisoheptadecanoyl-sn-glycerol 3-phosphate ⇌ PPi + H+ + CDP-1,2-dianteisoheptadecanoylglycerol  (cytosol)
   Genes: 1599__SBML_DOTaSBML_DOT__peg_._1066

43. anteisoheptadecanoyl-CDPdiacylglycerol:sn-glycerol-3-phosphate 3-phosphatidyltransferase (rxn10260_c), EC 2.7.8.5
   Glycerol-3-phosphate + CDP-1,2-dianteisoheptadecanoylglycerol ⇌ CMP + Dianteisoheptadecanoylphosphatidylglycerophosphate  (cytosol)
   Genes: 1599__SBML_DOTaSBML_DOT__peg_._374

44. anteisoheptadecanoyl-Phosphatidylglycerophosphate phosphohydrolase (rxn10266_c), EC 3.1.3.27
   H2O + Dianteisoheptadecanoylphosphatidylglycerophosphate → Phosphate + H+ + Dianteisoheptadecanoylphosphatidylglycerol  (cytosol)

45. anteisoheptadecanoyl-cardiolipin synthase (rxn10338_c)
   2 Dianteisoheptadecanoylphosphatidylglycerol → Glycerol + Anteisoheptadecanoylcardiolipin (B. subtilis)  (cytosol)

46. Glycerophosphodiester phosphodiesterase (Glycerophosphoglycerol) (rxn08669_c), EC 3.1.4.46
   H2O + Glycerophosphoglycerol ⇌ H+ + Glycerol-3-phosphate + Glycerol  (cytosol)
   Genes: 1599__SBML_DOTaSBML_DOT__peg_._1603 or 1599__SBML_DOTaSBML_DOT__peg_._267

47. isopentadecanoyl-CDPdiacylglycerol:sn-glycerol-3-phosphate 3-phosphatidyltransferase (rxn10262_c), EC 2.7.8.5
   Glycerol-3-phosphate + CDP-1,2-diisopentadecanoylglycerol ⇌ CMP + Diisopentadecanoylphosphatidylglycerophosphate  (cytosol)
   Genes: 1599__SBML_DOTaSBML_DOT__peg_._374

48. Lysophospholipase L2 (2-acylglycerophosphotidate, n-C12:0) (rxn08817_c), EC 3.1.1.5
   H2O + 2-dodecanoyl-sn-glycerol 3-phosphate ⇌ 2 H+ + Glycerol-3-phosphate + ddca  (cytosol)
   Genes: 1599__SBML_DOTaSBML_DOT__peg_._1235

49. Lysophospholipase L1 (2-acylglycerophosphotidate, n-C12:0) (periplasm) (rxn08796_c), EC 3.1.1.5
   H2O + 1-dodecanoyl-sn-glycerol 3-phosphate ⇌ H+ + Glycerol-3-phosphate + ddca  (cytosol)
   Genes: 1599__SBML_DOTaSBML_DOT__peg_._1235

50. Lysophospholipase L2 (2-acylglycerophosphotidate, n-C18:1) (rxn08823_c), EC 3.1.1.5
   H2O + 2-octadec-11-enoyl-sn-glycerol 3-phosphate ⇌ 2 H+ + Glycerol-3-phosphate + octadecenoate  (cytosol)
   Genes: 1599__SBML_DOTaSBML_DOT__peg_._1235

51. Lysophospholipase L1 (2-acylglycerophosphotidate, n-C18:1) (periplasm) (rxn08802_c), EC 3.1.1.5
   H2O + 1-octadec-11-enoyl-sn-glycerol 3-phosphate ⇌ 2 H+ + Glycerol-3-phosphate + octadecenoate  (cytosol)
   Genes: 1599__SBML_DOTaSBML_DOT__peg_._1235

52. anteisopentadecanoyl-CDPdiacylglycerol:sn-glycerol-3-phosphate 3-phosphatidyltransferase (rxn10263_c), EC 2.7.8.5
   Glycerol-3-phosphate + CDP-1,2-dianteisopentadecanoylglycerol ⇌ CMP + Dianteisopentadecanoylphosphatidylglycerophosphate  (cytosol)
   Genes: 1599__SBML_DOTaSBML_DOT__peg_._374

53. Lysophospholipase L1 (2-acylglycerophosphotidate, n-C16:0) (periplasm) (rxn08799_c), EC 3.1.1.5
   H2O + 1-hexadecanoyl-sn-glycerol 3-phosphate ⇌ 2 H+ + Glycerol-3-phosphate + Palmitate  (cytosol)
   Genes: 1599__SBML_DOTaSBML_DOT__peg_._1235

54. Phosphatidylglycerol synthase (n-C16:0) (rxn09111_c), EC 2.7.8.5
   Glycerol-3-phosphate + CDP-1,2-dihexadecanoylglycerol ⇌ CMP + Phosphatidylglycerophosphate dihexadecanoyl  (cytosol)
   Genes: 1599__SBML_DOTaSBML_DOT__peg_._374

55. Phosphatidylglycerol synthase (n-C18:1) (rxn09114_c), EC 2.7.8.5
   Glycerol-3-phosphate + CDP-1,2-dioctadec-11-enoylglycerol ⇌ CMP + Phosphatidylglycerophosphate dioctadec-11-enoyl  (cytosol)
   Genes: 1599__SBML_DOTaSBML_DOT__peg_._374

56. Lysophospholipase L2 (2-acylglycerophosphotidate, n-C18:0) (rxn08822_c), EC 3.1.1.5
   H2O + 2-octadecanoyl-sn-glycerol 3-phosphate ⇌ 2 H+ + Glycerol-3-phosphate + ocdca  (cytosol)
   Genes: 1599__SBML_DOTaSBML_DOT__peg_._1235

57. Lysophospholipase L1 (2-acylglycerophosphotidate, n-C18:0) (periplasm) (rxn08801_c), EC 3.1.1.5
   H2O + 1-octadecanoyl-sn-glycerol 3-phosphate ⇌ H+ + Glycerol-3-phosphate + ocdca  (cytosol)
   Genes: 1599__SBML_DOTaSBML_DOT__peg_._1235

58. isohexadecanoyl-CDPdiacylglycerol:sn-glycerol-3-phosphate 3-phosphatidyltransferase (rxn10264_c), EC 2.7.8.5
   Glycerol-3-phosphate + CDP-1,2-diisohexadecanoylglycerol ⇌ CMP + Diisohexadecanoylphosphatidylglycerophosphate  (cytosol)
   Genes: 1599__SBML_DOTaSBML_DOT__peg_._374

59. Lysophospholipase L2 (2-acylglycerophosphotidate, n-C16:1) (rxn08821_c), EC 3.1.1.5
   H2O + 2-hexadec-9-enoyl-sn-glycerol 3-phosphate ⇌ 2 H+ + Glycerol-3-phosphate + hexadecenoate  (cytosol)
   Genes: 1599__SBML_DOTaSBML_DOT__peg_._1235

60. glycerol-3-phosphate dehydrogenase (menaquinone-8) (rxn08557_c), EC 1.1.99.5
   Glycerol-3-phosphate + Menaquinone 8 → Glycerone-phosphate + Menaquinol 8  (cytosol)
   Genes: 1599__SBML_DOTaSBML_DOT__peg_._459

61. Phosphatidylglycerol synthase (n-C18:0) (rxn09113_c), EC 2.7.8.5
   Glycerol-3-phosphate + CDP-1,2-dioctadecanoylglycerol ⇌ CMP + Phosphatidylglycerophosphate dioctadecanoyl  (cytosol)
   Genes: 1599__SBML_DOTaSBML_DOT__peg_._374

62. Lysophospholipase L2 (2-acylglycerophosphotidate, n-C16:0) (rxn08820_c), EC 3.1.1.5
   H2O + 2-hexadecanoyl-sn-glycerol 3-phosphate ⇌ 2 H+ + Glycerol-3-phosphate + Palmitate  (cytosol)
   Genes: 1599__SBML_DOTaSBML_DOT__peg_._1235

63. Phosphatidylglycerol synthase (n-C14:1) (rxn09110_c), EC 2.7.8.5
   Glycerol-3-phosphate + CDP-1,2-ditetradec-7-enoylglycerol ⇌ CMP + Phosphatidylglycerophosphate ditetradec-7-enoyl  (cytosol)
   Genes: 1599__SBML_DOTaSBML_DOT__peg_._374

64. Lysophospholipase L2 (2-acylglycerophosphotidate, n-C14:0) (rxn08818_c), EC 3.1.1.5
   H2O + 2-tetradecanoyl-sn-glycerol 3-phosphate ⇌ 2 H+ + Glycerol-3-phosphate + Myristic acid  (cytosol)
   Genes: 1599__SBML_DOTaSBML_DOT__peg_._1235

65. Phosphatidylglycerol synthase (n-C14:0) (rxn09109_c), EC 2.7.8.5
   Glycerol-3-phosphate + CDP-1,2-ditetradecanoylglycerol ⇌ CMP + Phosphatidylglycerophosphate ditetradecanoyl  (cytosol)
   Genes: 1599__SBML_DOTaSBML_DOT__peg_._374

66. isoheptadecanoyl-CDPdiacylglycerol:sn-glycerol-3-phosphate 3-phosphatidyltransferase (rxn10259_c), EC 2.7.8.5
   Glycerol-3-phosphate + CDP-1,2-diisoheptadecanoylglycerol ⇌ CMP + Diisoheptadecanoylphosphatidylglycerophosphate  (cytosol)
   Genes: 1599__SBML_DOTaSBML_DOT__peg_._374

67. isoheptadecanoyl-Phosphatidylglycerophosphate phosphohydrolase (rxn10265_c), EC 3.1.3.27
   H2O + Diisoheptadecanoylphosphatidylglycerophosphate → Phosphate + H+ + Diisoheptadecanoylphosphatidylglycerol  (cytosol)

68. isoheptadecanoyl-cardiolipin synthase (rxn10337_c)
   2 Diisoheptadecanoylphosphatidylglycerol → Glycerol + Isoheptadecanoylcardiolipin (B. subtilis)  (cytosol)

69. Lysophospholipase L1 (2-acylglycerophosphotidate, n-C16:1) (periplasm) (rxn08800_c), EC 3.1.1.5
   H2O + 1-hexadec-9-enoyl-sn-glycerol 3-phosphate ⇌ 2 H+ + Glycerol-3-phosphate + hexadecenoate  (cytosol)
   Genes: 1599__SBML_DOTaSBML_DOT__peg_._1235

70. isotetradecanoyl-CDPdiacylglycerol:sn-glycerol-3-phosphate 3-phosphatidyltransferase (rxn10261_c), EC 2.7.8.5
   Glycerol-3-phosphate + CDP-1,2-diisotetradecanoylglycerol ⇌ CMP + Diisotetradecanoylphosphatidylglycerophosphate  (cytosol)
   Genes: 1599__SBML_DOTaSBML_DOT__peg_._374

71. Lysophospholipase L1 (2-acylglycerophosphotidate, n-C14:0) (periplasm) (rxn08797_c), EC 3.1.1.5
   H2O + 1-tetradecanoyl-sn-glycerol 3-phosphate ⇌ H+ + Glycerol-3-phosphate + Myristic acid  (cytosol)
   Genes: 1599__SBML_DOTaSBML_DOT__peg_._1235

72. Phosphatidylglycerol synthase (n-C12:0) (rxn09108_c), EC 2.7.8.5
   Glycerol-3-phosphate + CDP-1,2-didodecanoylglycerol ⇌ CMP + Phosphatidylglycerophosphate didodecanoyl  (cytosol)
   Genes: 1599__SBML_DOTaSBML_DOT__peg_._374

73. Phosphatidylglycerol synthase (n-C16:1) (rxn09112_c), EC 2.7.8.5
   Glycerol-3-phosphate + CDP-1,2-dihexadec-9-enoylglycerol ⇌ CMP + Phosphatidylglycerophosphate dihexadec-9-enoyl  (cytosol)
   Genes: 1599__SBML_DOTaSBML_DOT__peg_._374

74. isoheptadecanoyl-glycerol-3-phosphate O-acyltransferase (rxn10205_c), EC 2.3.1.15
   Glycerol-3-phosphate + fa11coa → CoA + 1-isoheptadecanoyl-sn-glycerol 3-phosphate  (cytosol)

75. isoheptadecanoyl-1-acylglycerol-3-phosphate O-acyltransferase (rxn10214_c), EC 2.3.1.51
   fa11coa + 1-isoheptadecanoyl-sn-glycerol 3-phosphate → CoA + H+ + 1,2-diisoheptadecanoyl-sn-glycerol 3-phosphate  (cytosol)

76. isoheptadecanoyl-Diacylglycerol kinase (rxn10253_c), EC 2.7.1.107
   ATP + 1,2-Diisoheptadecanoyl-sn-glycerol ⇌ ADP + 1,2-diisoheptadecanoyl-sn-glycerol 3-phosphate  (cytosol)
   Genes: 1599__SBML_DOTaSBML_DOT__peg_._689

77. isoheptadecanoyl-phosphatidate cytidylyltransferase (rxn10220_c), EC 2.7.7.41
   CTP + 1,2-diisoheptadecanoyl-sn-glycerol 3-phosphate ⇌ PPi + H+ + CDP-1,2-diisoheptadecanoylglycerol  (cytosol)
   Genes: 1599__SBML_DOTaSBML_DOT__peg_._1066

78. isoheptadecanoyl-CDPdiacylglycerol-serine O-phosphatidyltransferase (rxn10226_c), EC 2.7.8.8
   L-Serine + CDP-1,2-diisoheptadecanoylglycerol → CMP + 2 H+ + Diisoheptadecanoylphosphatidylserine  (cytosol)

79. isoheptadecanoyl-phosphatidylserine decarboxylase (rxn10232_c), EC 4.1.1.65
   2 H+ + Diisoheptadecanoylphosphatidylserine → CO2 + Diisoheptadecanoylphosphatidylethanolamine  (cytosol)

80. Lysophospholipase L2 (2-acylglycerophosphoethanolamine, n-C14:0) (rxn08839_c), EC 3.1.1.5
   H2O + 2-Acyl-sn-glycero-3-phosphoethanolamine tetradecanoyl ⇌ H+ + Glycerophosphoethanolamine + Myristic acid  (cytosol)
   Genes: 1599__SBML_DOTaSBML_DOT__peg_._1235

81. Lysophospholipase L1 (2-acylglycerophosphoethanolamine, n-C16:1) (periplasm) (rxn08807_c), EC 3.1.1.5
   H2O + 1-Acyl-sn-glycero-3-phosphoethanolamine hexadec-9-enoyl ⇌ H+ + Glycerophosphoethanolamine + hexadecenoate  (cytosol)
   Genes: 1599__SBML_DOTaSBML_DOT__peg_._1235

82. Lysophospholipase L2 (2-acylglycerophosphoethanolamine, n-C12:0) (rxn08838_c), EC 3.1.1.5
   H2O + 2-Acyl-sn-glycero-3-phosphoethanolamine dodecanoyl ⇌ H+ + Glycerophosphoethanolamine + ddca  (cytosol)
   Genes: 1599__SBML_DOTaSBML_DOT__peg_._1235

83. Lysophospholipase L1 (2-acylglycerophosphoethanolamine, n-C18:1) (periplasm) (rxn08809_c), EC 3.1.1.5
   H2O + L-2-Lysophosphatidylethanolamine ⇌ H+ + Glycerophosphoethanolamine + octadecenoate  (cytosol)
   Genes: 1599__SBML_DOTaSBML_DOT__peg_._1235

84. Lysophospholipase L2 (2-acylglycerophosphoethanolamine, n-C16:0) (rxn08841_c), EC 3.1.1.5
   H2O + 2-Acyl-sn-glycero-3-phosphoethanolamine (n-C16:0) ⇌ H+ + Palmitate + Glycerophosphoethanolamine  (cytosol)
   Genes: 1599__SBML_DOTaSBML_DOT__peg_._1235

85. Lysophospholipase L1 (2-acylglycerophosphoglycerol, n-C16:0) (periplasm) (rxn08813_c), EC 3.1.1.5
   H2O + 1-Acyl-sn-glycero-3-phosphoglycerol hexadecanoyl ⇌ H+ + Palmitate + Glycerophosphoglycerol  (cytosol)
   Genes: 1599__SBML_DOTaSBML_DOT__peg_._1235

86. Lysophospholipase L2 (2-acylglycerophosphoglycerol, n-C16:0) (rxn08848_c), EC 3.1.1.5
   H2O + 2-Acyl-sn-glycero-3-phosphoglycerol hexadecanoyl ⇌ H+ + Palmitate + Glycerophosphoglycerol  (cytosol)
   Genes: 1599__SBML_DOTaSBML_DOT__peg_._1235

87. Lysophospholipase L1 (2-acylglycerophosphoethanolamine, n-C16:0) (periplasm) (rxn08806_c), EC 3.1.1.5
   H2O + 1-Acyl-sn-glycero-3-phosphoethanolamine hexadecanoyl ⇌ H+ + Palmitate + Glycerophosphoethanolamine  (cytosol)
   Genes: 1599__SBML_DOTaSBML_DOT__peg_._1235

88. Lysophospholipase L2 (2-acylglycerophosphoethanolamine, n-C18:1) (rxn08844_c), EC 3.1.1.5
   H2O + 2-Acyl-sn-glycero-3-phosphoethanolamine octadec-11-enoyl ⇌ H+ + Glycerophosphoethanolamine + octadecenoate  (cytosol)
   Genes: 1599__SBML_DOTaSBML_DOT__peg_._1235

89. Lysophospholipase L2 (2-acylglycerophosphoethanolamine, n-C18:0) (rxn08843_c), EC 3.1.1.5
   H2O + 2-Acyl-sn-glycero-3-phosphoethanolamine (n-C18:0) ⇌ H+ + Glycerophosphoethanolamine + ocdca  (cytosol)
   Genes: 1599__SBML_DOTaSBML_DOT__peg_._1235

90. Lysophospholipase L1 (2-acylglycerophosphoethanolamine, n-C14:0) (periplasm) (rxn08804_c), EC 3.1.1.5
   H2O + 1-Acyl-sn-glycero-3-phosphoethanolamine tetradecanoyl ⇌ H+ + Glycerophosphoethanolamine + Myristic acid  (cytosol)
   Genes: 1599__SBML_DOTaSBML_DOT__peg_._1235

91. Lysophospholipase L1 (2-acylglycerophosphoethanolamine, n-C12:0) (periplasm) (rxn08803_c), EC 3.1.1.5
   H2O + 1-Acyl-sn-glycero-3-phosphoethanolamine dodecanoyl ⇌ H+ + Glycerophosphoethanolamine + ddca  (cytosol)
   Genes: 1599__SBML_DOTaSBML_DOT__peg_._1235

92. Lysophospholipase L1 (2-acylglycerophosphoethanolamine, n-C14:1) (periplasm) (rxn08805_c), EC 3.1.1.5
   H2O + 1-Acyl-sn-glycero-3-phosphoethanolamine tetradec-7-enoyl ⇌ H+ + Glycerophosphoethanolamine + tetradecenoate  (cytosol)
   Genes: 1599__SBML_DOTaSBML_DOT__peg_._1235

93. Lysophospholipase L2 (2-acylglycerophosphoethanolamine, n-C16:1) (rxn08842_c), EC 3.1.1.5
   H2O + 2-Acyl-sn-glycero-3-phosphoethanolamine hexadec-9-enoyl ⇌ H+ + Glycerophosphoethanolamine + hexadecenoate  (cytosol)
   Genes: 1599__SBML_DOTaSBML_DOT__peg_._1235

94. Lysophospholipase L1 (2-acylglycerophosphoglycerol, n-C16:1) (periplasm) (rxn08814_c), EC 3.1.1.5
   H2O + 1-Acyl-sn-glycero-3-phosphoglycerol hexadec-9-enoyl ⇌ H+ + Glycerophosphoglycerol + hexadecenoate  (cytosol)
   Genes: 1599__SBML_DOTaSBML_DOT__peg_._1235

95. Lysophospholipase L2 (2-acylglycerophosphoglycerol, n-C12:0) (rxn08845_c), EC 3.1.1.5
   H2O + 2-Acyl-sn-glycero-3-phosphoglycerol dodecanoyl ⇌ H+ + ddca + Glycerophosphoglycerol  (cytosol)
   Genes: 1599__SBML_DOTaSBML_DOT__peg_._1235

96. Lysophospholipase L1 (2-acylglycerophosphoglycerol, n-C12:0) (periplasm) (rxn08810_c), EC 3.1.1.5
   H2O + 1-Acyl-sn-glycero-3-phosphoglycerol dodecanoyl ⇌ H+ + ddca + Glycerophosphoglycerol  (cytosol)
   Genes: 1599__SBML_DOTaSBML_DOT__peg_._1235

97. Lysophospholipase L1 (2-acylglycerophosphoglycerol, n-C18:0) (periplasm) (rxn08815_c), EC 3.1.1.5
   H2O + 1-Acyl-sn-glycero-3-phosphoglycerol octadecanoyl ⇌ H+ + ocdca + Glycerophosphoglycerol  (cytosol)
   Genes: 1599__SBML_DOTaSBML_DOT__peg_._1235

98. Lysophospholipase L2 (2-acylglycerophosphoglycerol, n-C18:0) (rxn08850_c), EC 3.1.1.5
   H2O + 2-Acyl-sn-glycero-3-phosphoglycerol octadecanoyl ⇌ H+ + ocdca + Glycerophosphoglycerol  (cytosol)
   Genes: 1599__SBML_DOTaSBML_DOT__peg_._1235

99. Phospholipase A1 (phosphatidylglycerol, n-C18:0) (periplasm) (rxn09142_c), EC 3.1.1.32
   H+ + ocdca + 2-Acyl-sn-glycero-3-phosphoglycerol octadecanoyl → H2O + Phosphatidylglycerol dioctadecanoyl  (cytosol)

100. stearoyl-cardiolipin synthase (rxn10336_c)
   2 Phosphatidylglycerol dioctadecanoyl → Glycerol + Stearoylcardiolipin (B. subtilis)  (cytosol)

101. Phospholipase A1 (phosphatidylethanolamine, n-C18:0) (periplasm) (rxn09135_c), EC 3.1.1.32
   H+ + ocdca + 2-Acyl-sn-glycero-3-phosphoethanolamine (n-C18:0) → H2O + phosphatidylethanolamine dioctadecanoyl  (cytosol)

102. Phospholipase A2 (phosphatidate, n-C18:0) (periplasm) (rxn09149_c), EC 3.1.1.4
   2 H+ + ocdca + 1-octadecanoyl-sn-glycerol 3-phosphate → H2O + 1,2-dioctadecanoyl-sn-glycerol 3-phosphate  (cytosol)

103. CDP-diacylglycerol synthetase (n-C18:0) (rxn08311_c), EC 2.7.7.41
   CTP + 1,2-dioctadecanoyl-sn-glycerol 3-phosphate ⇌ PPi + H+ + CDP-1,2-dioctadecanoylglycerol  (cytosol)
   Genes: 1599__SBML_DOTaSBML_DOT__peg_._1066